P3_A12 (Mvgnu/glyclact): Fructose and mannose metabolism
Organism: an organism or community that the file does not name
3 reactions and 1 gene.
The model file names no subsystems; reactions are grouped by the subsystem or pathway that their identifiers have in BiGG, VMH, KEGG or MetaCyc, so a group may be only a fragment of its pathway.

- ATP + D-Galactose -> ADP + D-Galactose 6-phosphate + H+ in the cytosol. A6PAG, encoded by GMKJHAEL_01757.
- ATP + Beta D-Galactose -> ADP + D-Galactose 6-phosphate + H+ in the cytosol. A6PAG2, encoded by GMKJHAEL_01757.
- Nicotinamide adenine dinucleotide + D-Sorbitol -> D-Fructose + H+ + Nicotinamide adenine dinucleotide - reduced in the cytosol. D sorbitol dehydrogenase  D fructose producing (EC 1.1.1.14, 1.1.1.15), no gene assigned.